Reactions with no subsystem in Campylobacter coli 151 9
Subsystem of AGORA2 Campylobacter coli 151 9, a genome-scale metabolic model of Campylobacter coli 151 9, version 2.01. It holds 21 reactions and 8 genes.

1. ATP synthase (four protons for one ATP), periplasmatic
   ADP [cytosol] + 4 H+ [periplasm] + phosphate [cytosol] → ATP [cytosol] + H2O [cytosol] + 3 H+ [cytosol]

2. cytochrome oxidase bd (ubiquinol-8: 2 protons), periplasmatic
   2 H+ [cytosol] + 0.5 O2 [cytosol] + Ubiquinol-8 [cytosol] → H2O [cytosol] + 2 H+ [periplasm] + Ubiquinone-8 [cytosol]

3. flavin reductase (NAD), EC 1.5.1.36, 1.5.1.41
   H+ + NADH + Riboflavin → NAD+ + Reduced riboflavin  (cytosol)
   Genes: CCO8_RS08530

4. hydrogenase (ubiquinone-8: 2 protons), periplasmatic
   Hydrogen [cytosol] + 2 H+ [cytosol] + Ubiquinone-8 [cytosol] → 2 H+ [periplasm] + Ubiquinol-8 [cytosol]

5. NADH dehydrogenase (ubiquinone-8 & 3.5 protons), periplasmatic
   4.5 H+ [cytosol] + NADH [cytosol] + Ubiquinone-8 [cytosol] → 3.5 H+ [periplasm] + NAD+ [cytosol] + Ubiquinol-8 [cytosol]

6. Respiratory nitrate reductase, periplasmic (Ubiquinol), periplasmatic
   Nitrate [periplasm] + Ubiquinol-8 [cytosol] → H2O [periplasm] + Nitrite [periplasm] + Ubiquinone-8 [cytosol]

7. Ammonia-forming cytochrome c nitrite reductase, periplasmic (Menaquinol), periplasmatic
   2 H+ [periplasm] + 3 Menaquinol 8 [cytosol] + Nitrite [periplasm] → 2 H2O [periplasm] + 3 Menaquinone 8 [cytosol] + Ammonium [periplasm]

8. Hydrogenase (menaquinone8: 2 protons), periplasmatic
   Hydrogen [cytosol] + 2 H+ [cytosol] + Menaquinone 8 [cytosol] → 2 H+ [periplasm] + Menaquinol 8 [cytosol]

9. Cytochrome oxidase, proton pump (Menaquinol), periplasmatic
   4 H+ [cytosol] + Menaquinol 8 [cytosol] + 0.5 O2 [cytosol] → H2O [cytosol] + 4 H+ [periplasm] + Menaquinone 8 [cytosol]

10. bio1
   0.0030965 10-Formyltetrahydrofolate + 0.0030965 2-Demethylmenaquinone 8 + 0.0030965 5-Methyltetrahydrofolate + 0.0030965 acyl carrier protein + 0.025011 Peptidoglycan polymer (n subunits) + 0.0030965 Adenosylcobalamin + 0.42793 L-alanine + 0.0030965 S-Adenosyl-L-methionine + 0.2467 L-arginine + 0.20083 L-asparagine + 0.20083 L-aspartate + 40.1102 ATP + 0.0030965 calcium(2+) + 0.0030965 Chloride + 0.010648 cardiolipin (tetraoctadecanoyl, n-C18:0) + 0.010648 cardiolipin (14-methyl-hexadecanoyl, anteiso-C17) + 0.010648 cardiolipin (15-methyl-hexadecanoyl, iso-C17) + 0.0030965 CoA + 0.0030965 Co2+ + 0.025011 core oligosaccharide lipid A + 0.084104 CTP + 0.0030965 Cu2+ + 0.076147 L-cysteine + 0.021985 dATP + 0.010063 dCTP + 0.010063 dGTP + DNA replication + 0.02504 dTDP-L-rhamnose + 0.021985 dTTP + 0.0030965 FAD + 0.0030965 Fe2+ + 0.0030965 Fe3+ + 0.21909 L-glutamine + 0.21909 L-glutamate + 0.50987 Glycine + 0.0030965 Reduced glutathione + 0.13541 GTP + 35.5403 H2O + 0.079264 L-histidine + 0.2418 L-isoleucine + 0.0030965 potassium + 0.02504 KDO(2)-lipid IV(A) with laurate + 0.37539 L-leucine + 0.28544 L-lysine + 0.1278 L-methionine + 0.0030965 magnesium + 0.0030965 Mn2+ + 0.0030965 Menaquinone 8 + 0.0030965 NAD+ + 0.0030965 NADP+ + 0.010648 phosphatidylethanolamine (dioctadecanoyl, n-C18:0) + 0.010648 Phosphatidylethanolamine (14-methyl-hexadecanoyl, anteiso-C17) + 0.010648 Phosphatidylethanolamine (15-methyl-hexadecanoyl, iso-C17) + 0.010648 Phosphatidylglycerol (dioctadecanoyl, n-C18:0) + 0.010648 Phosphatidylglycerol (14-methyl-hexadecanoyl, anteiso-C17) + 0.010648 Phosphatidylglycerol (15-methyl-hexadecanoyl, iso-C17) + 0.15452 L-phenylalanine + 0.0030965 Protoheme + 0.18435 L-proline + Protein biosynthesis + 0.0030965 Putrescine + 0.0030965 Pyridoxal 5-phosphate + 0.0030965 Ubiquinone-8 + 0.0030965 Riboflavin + RNA transcription + 0.17946 L-serine + 0.0030965 Siroheme + 0.0030965 sulfate + 0.0030965 Spermidine + 0.0030965 5,6,7,8-Tetrahydrofolate + 0.0030965 Thiamine diphosphate + 0.21107 L-threonine + 0.047202 L-tryptophan + 0.12068 L-tyrosine + 0.025011 Undecaprenyl diphosphate + 0.090832 UTP + 0.35223 L-valine + 0.0030965 Zinc → 0.025011 Peptidoglycan polymer (n-1 subunits) + 40 ADP + 0.0030965 apoprotein + Produced biomass + 0.0030965 Cobinamide + 0.0030965 5,6-Dimethylbenzimidazole + 40 H+ + 39.9969 phosphate + 0.48461 Diphosphate  (cytosol)

11. cytochrome oxidase bd (menaquinol-8: 2 protons), periplasmatic
   2 H+ [cytosol] + Menaquinol 8 [cytosol] + 0.5 O2 [cytosol] → H2O [cytosol] + 2 H+ [periplasm] + Menaquinone 8 [cytosol]

12. Dimethyl sulfoxide reductase (Menaquinol), periplasmatic
   Dimethyl sulfoxide [periplasm] + Menaquinol 8 [cytosol] → Dimethyl sulfide [periplasm] + H2O [periplasm] + Menaquinone 8 [cytosol]

13. Respiratory nitrate reductase, periplasmic (Menaquinol), periplasmatic
   Menaquinol 8 [cytosol] + Nitrate [periplasm] → H2O [periplasm] + Menaquinone 8 [cytosol] + Nitrite [periplasm]

14. Ammonia-forming cytochrome c nitrite reductase, periplasmic (Ubiquinol), periplasmatic
   2 H+ [periplasm] + Nitrite [periplasm] + 3 Ubiquinol-8 [cytosol] → 2 H2O [periplasm] + Ammonium [periplasm] + 3 Ubiquinone-8 [cytosol]

15. Trimethylamine N-oxide reductase menaquinol 8 (extracellular) irreversible, periplasmatic
   H+ [periplasm] + Menaquinol 8 [cytosol] + Trimethylamine N-oxide [periplasm] → H2O [periplasm] + Menaquinone 8 [cytosol] + trimethylamine [periplasm]

16. Trimethylamine N-oxide reductase demethylmenaquinol 8 (extracellular), periplasmatic
   2-Demethylmenaquinol 8 [cytosol] + H+ [periplasm] + Trimethylamine N-oxide [periplasm] ⇌ 2-Demethylmenaquinone 8 [cytosol] + H2O [periplasm] + trimethylamine [periplasm]

17. Hydrogenase (Demethylmenaquinone-8: 2 protons), EC 1.12.99.6
   2-Demethylmenaquinone 8 + Hydrogen → 2-Demethylmenaquinol 8  (cytosol)
   Genes: CCO8_RS07500 and unknown gene

18. Dimethyl sulfoxide reductase (2-demethylmenaquinone), periplasmatic
   2-Demethylmenaquinol 8 [cytosol] + Dimethyl sulfoxide [periplasm] → 2-Demethylmenaquinone 8 [cytosol] + Dimethyl sulfide [periplasm] + H2O [periplasm]

19. sn-glycerol 3-phosphate:quinone oxidoreductase
   Glycerol 3-phosphate + Chinone ⇌ Dihydroxyacetone phosphate + Hydroquinone  (cytosol)
   Genes: FOC43_RS01685

20. cytochrome-c oxidase (2 protons), EC 1.9.3.1
   2 Ferrocytochrome C + 2 H+ + 0.5 O2 → 2 Ferricytochrome c + H2O  (cytosol)
   Genes: CCO8_RS00955 or CCO8_RS00960 or CCO8_RS00965 or CCO8_RS00970

21. Cytochrome c nitrite reductase, EC 1.7.2.2
   6 Ferricytochrome c + 2 H2O + Ammonium ⇌ 6 Ferrocytochrome C + 8 H+ + Nitrite  (cytosol)
   Genes: CCO8_RS01750

Genes: CCO8_RS00955, CCO8_RS00960, CCO8_RS00965, CCO8_RS00970, CCO8_RS08530, CCO8_RS07500, CCO8_RS01750, FOC43_RS01685